One subsystem of EMBL GEMs Lactobacillus paracasei ATCC 334, a genome-scale metabolic model of Lactobacillus paracasei ATCC 334: 3 reactions.
The model file names no subsystems; reactions are grouped by the subsystem or pathway that their identifiers have in BiGG, VMH, KEGG or MetaCyc, so a group may be only a fragment of its pathway.

- Acetyl-CoA + Decanoyl CoA <=> 3-Oxododecanoyl-CoA + Coenzyme A in the cytosol. Acetyl CoA C acyltransferase  decanoyl CoA (EC 2.3.1.16), no gene assigned.
- O2 + 2 2-Methylbutanoyl-CoA => 2 H2O + 2 Trans-2-Methylbut-2-enoyl-CoA in the cytosol. Acyl CoA dehydrogenase  2 methylbutnoyl CoA (EC 1.3.99.2), no gene assigned.
- Nicotinamide adenine dinucleotide + Decanoyl CoA <=> Trans-Dec-2-enoyl-CoA + H+ + Nicotinamide adenine dinucleotide - reduced in the cytosol. Acyl CoA dehydrogenase  decanoyl CoA (EC 1.1.1, 1.3.99.3), no gene assigned.

Subsystem: Lipids